M2_S150.asm1 (Gibbons-Lab/2023_cdiff_venturelli): Transport of unknown mechanism
Organism: an organism or community that the file does not name
10 reactions and 1 gene.
The model file names no subsystems; reactions are grouped by the subsystem or pathway that their identifiers have in BiGG, VMH, KEGG or MetaCyc, so a group may be only a fragment of its pathway.

- Acetamide [extracellular space] => Acetamide [cytosol]. Acetamide transport, extracellular, no gene assigned.
- Biotin [cytosol] <=> Biotin [extracellular space]. Release of biotin across the basolatral membrane, encoded by M2_S150_k141_16_129.
- 2,3-Dihydroxybenzoate [cytosol] + H+ [cytosol] => 2,3-dihydroxybenzoate [extracellular space]. DH23t, no gene assigned.
- Hydroxylamine [extracellular space] => Hydroxylamine [cytosol]. HAMt, no gene assigned.
- Isobutanol [cytosol] => Isobutanol [extracellular space]. IBTOLt, no gene assigned.
- Isobutyric acid [cytosol] => Isobutyric acid [extracellular space]. IBUTt, no gene assigned.
- Isocaproate [cytosol] => Isocaproate [extracellular space]. ICAPt, no gene assigned.
- 4-methylphenol [cytosol] => 4-methylphenol [extracellular space]. M4POt, no gene assigned.
- Thiamin [extracellular space] <=> Thiamin [cytosol]. Thiamine transprot (passive - red blood cell), no gene assigned.
- Trimethylamine [extracellular space] <=> Trimethylamine [cytosol]. TMAMt, no gene assigned.